phenylpropanoid biosynthesis in an organism or community that the file does not name
Subsystem of C_symbiosum (DriesClose/Validation-PaRMMoSaHN), a genome-scale metabolic model of an organism or community that the file does not name. It holds 8 reactions and 4 genes.

- S-Adenosyl-L-methionine + Caffeoyl-CoA <=> H+ + S-Adenosyl-homocysteine + Feruloyl-CoA in the cytosol. S-Adenosyl-L-methionine:caffeoyl-CoA 3-O-methyltransferase (EC 2.1.1.104), encoded by NOEMGP_21800. KEGG R01942; MetaNetX MNXR107243.
- S-Adenosyl-L-methionine + 5-Hydroxyferuloyl-CoA <=> 2 H+ + S-Adenosyl-homocysteine + Sinapoyl-CoA in the cytosol. S-adenosyl-L-methionine:caffeoyl-CoA 3-O-methyltransferase (EC 2.1.1.104), encoded by NOEMGP_21800. KEGG R06578; MetaNetX MNXR110365.
- NADP + Coniferol <=> H+ + NADPH + Ferulaldehyde in the cytosol. coniferyl alcohol:NADP+ oxidoreductase (EC 1.1.1.195), encoded by NOEMGP_07960 or NOEMGP_11310 or NOEMGP_14885. KEGG R02593; MetaNetX MNXR107603.
- H+ + NADPH + Cinnamaldehyde <=> NADP + Styrylcarbinol in the cytosol. cinnamyl-alcohol:NADP+ oxidoreductase (EC 1.1.1.195), encoded by NOEMGP_07960 or NOEMGP_11310 or NOEMGP_14885. KEGG R03054; MetaNetX MNXR107916.
- H+ + NADPH + Sinapaldehyde <=> NADP + Sinapyl alcohol in the cytosol. Sinapyl alcohol:NADP+ oxidoreductase (EC 1.1.1.195), encoded by NOEMGP_07960 or NOEMGP_11310 or NOEMGP_14885. KEGG R03918; MetaNetX MNXR108526.
- H+ + NADPH + p-Coumaraldehyde <=> NADP + p-Coumaryl alcohol in the cytosol. 4-Coumaryl alcohol:NADP+ oxidoreductase (EC 1.1.1.195), encoded by NOEMGP_07960 or NOEMGP_11310 or NOEMGP_14885.
- H+ + NADPH + 5-Hydroxyconiferaldehyde <=> NADP + 5-Hydroxyconiferyl alcohol in the cytosol. cinnamyl-alcohol:NADP+ oxidoreductase (EC 1.1.1.195), encoded by NOEMGP_07960 or NOEMGP_11310 or NOEMGP_14885. KEGG R06570; MetaNetX MNXR110357.
- H+ + NADPH + Caffeyl aldehyde <=> NADP + Caffeyl alcohol in the cytosol. cinnamyl-alcohol:NADP+ oxidoreductase (EC 1.1.1.195), encoded by NOEMGP_07960 or NOEMGP_11310 or NOEMGP_14885.

Genes: NOEMGP_21800, NOEMGP_07960, NOEMGP_11310, NOEMGP_14885